KBase model GCF_000092105.1: Vitamin B6 metabolism
Organism: Planctopirus limnophila DSM 3776
6 reactions and 5 genes.
The model file names no subsystems; reactions are grouped by the subsystem or pathway that their identifiers have in BiGG, VMH, KEGG or MetaCyc, so a group may be only a fragment of its pathway.

reaction | equation | compartment | EC | gene rule | PMID
rxn04070_c0: pyridoxine 5'-phosphate synthase | 1-deoxy-D-xylulose5-phosphate + 3-Amino-2-oxopropyl phosphate -> 2 H2O + Phosphate + H+ + Pyridoxine phosphate | cytosol | 2.6.99.2 | PLIM_RS11935 | -
rxn01331_c0: D-erythrose 4-phosphate:NAD+ oxidoreductase | H2O + NAD + D-Erythrose4-phosphate -> NADH + 2 H+ + 4-Phosphoerythronate | cytosol | 1.2.1.72 | PLIM_RS03455 | -
rxn03951_c0: NAD-dependent threonine 4-phosphate dehydrogenase | NAD + 4-(Phosphonooxy)-threonine <-> NADH + H+ + 2-Amino-3-oxo-4-phosphonooxybutyrate | cytosol | 1.1.1.262 | PLIM_RS06885 | -
rxn03446_c0: O-Phospho-4-hydroxy-L-threonine phospho-lyase (adding water) | H2O + 4-(Phosphonooxy)-threonine -> Phosphate + 4-Hydroxy-L-threonine | cytosol | 4.2.3.1 | PLIM_RS15230 | -
rxn03445_c0: O-Phospho-4-hydroxy-L-threonine:2-oxoglutarate aminotransferase | 2-Oxoglutarate + 4-(Phosphonooxy)-threonine <-> L-Glutamate + 2-Oxo-3-hydroxy-4-phosphobutanoate | cytosol | 2.6.1.52 | PLIM_RS09045 | -
rxn05144_c0: Pyridoxal 5-phosphate synthase | L-Glutamine + Glyceraldehyde3-phosphate + D-Ribulose5-phosphate -> 3 H2O + Phosphate + Pyridoxal phosphate + L-Glutamate + H+ | cytosol | - | - | -

Genes: PLIM_RS11935, PLIM_RS03455, PLIM_RS06885, PLIM_RS15230, PLIM_RS09045